Vancomycin resistance - Chlamydia trachomatis L2b/UCH-1/proctitis
KEGG pathway ctl01502
Organism: Chlamydia trachomatis L2b/UCH-1/proctitis (Prokaryotes > Bacteria > Chlamydiota > Chlamydia)
Genes are placed on KEGG's reference pathway by orthology. The organism may not use every step.
Class: Human Diseases > Drug resistance: antimicrobial

Vancomycin (VCM) is a glycopeptide antibiotic agent that inhibits the synthesis of peptidolgycan in the production of bacterial cell walls. It is active in most Gram-positive bacteria and acts by binding to the D-Ala-D-Ala C-terminus of pentapeptide, thus blocking the addition of subunits to the peptidoglycan backbone. The resistance to VCM was first described among enterococci in the late 1980s in Europe. Subsequently, vancomycin-resistant enteococci (VRE) have been observed in many countries. The genes encoding resistance are carried on plasmids that can tranfer themselves from cell to cell and on tranponsons that can jump from plamids to the chromosome. Up to now, at least six resistance operon types are characterized, namely VanA, VanB, VanC, VanD, VanE and VanG. The VanA and VanB operons are detected on plasmids or in the chromosome, whereas the rest are found in the chromosome. In addition, Streptomyces, which is non-pathogenic, non-glycopeptide-producing actinomycete, also shows high-level resistance to VCM. In Streptomyces, novel genes (vanK and vanJ) are characterized with no counterparts found in the resistance clusters of pathogenic bacteria. The expression of vancomycin resistance pathway is induced by the VanS-VanR two component system, and D-Ala-D-Lac or D-Ala-D-Ser dipsipeptides are formed in place of D-Ala-D-Ala dipeptide. Thus, VCM cannot bind to pentadepsipeptide[D-Lac] or pentadepsipeptide[D-Ser]. The D-Ala-D-Lac variation shows high levels of resistance to VCM, especially in VanA type, wheras the D-Ala-D-Ser variation shows low levels of resistance. The modified pepidoglycan can interact with cross-linking enzymes (PBPs), thus cell wall is successfully formed.

Genes:
murC (CTLon_0131): UDP-N-acetylmuramate--alanine ligase [K01921; EC 6.3.2.4]
murF (CTLon_0125): UDP-N-acetylmuramoyl-tripeptide--D-alanyl-D-alanine ligase [K01929; EC 6.3.2.10]
mraY (CTLon_0126): phospho-N-acetylmuramoyl-pentapeptide-transfera se [K01000; EC 2.7.8.13]
murG (CTLon_0130): UDP-N-acetylglucosamine--N-acetylmuramyl-(pentapeptide) pyrophosphoryl-undecaprenol N-acetylglucosamine transferase [K02563; EC 2.4.1.227]
